# Biosynthesis of various plant secondary metabolites - Escherichia coli UMNK88 (ETEC, porcine)
KEGG pathway eun00999
Organism: Escherichia coli UMNK88 (ETEC, porcine) (Prokaryotes > Bacteria > Enterobacteria > Escherichia)
Genes are placed on KEGG's reference pathway by orthology. The organism may not use every step.
Class: Metabolism > Biosynthesis of other secondary metabolites

Reactions:
L-Methionine => S-Adenosyl-L-methionine. Orthophosphate + Diphosphate + S-Adenosyl-L-methionine <=> ATP + L-Methionine + H2O (R00177, EC 2.5.1.6). Catalysed by S-adenosylmethionine synthetase: metK (UMNK88_3638).
cis-beta-D-Glucosyl-2-hydroxycinnamate => cis-2-Hydroxycinnamate. cis-beta-D-Glucosyl-2-hydroxycinnamate + H2O <=> cis-2-Hydroxycinnamate + D-Glucose (R04998, EC 3.2.1.21). Catalysed by beta-glucosidase: UMNK88_2675.
3-Dehydroshikimate => 3,5-Dehydroshikimate. 3-Dehydroshikimate + NADP+ <=> 3,5-Dehydroshikimate + NADPH + H+ (R12885, EC 1.1.1.25). Catalysed by shikimate dehydrogenase: aroE (UMNK88_4042).

Compounds on the reference map, across all species:
S-Adenosyl-L-methionine; Acetyl-CoA; Oxaloacetate; L-Aspartate; L-Methionine; Phosphoenolpyruvate; L-Tryptophan; L-Phenylalanine; L-Tyrosine; Malonyl-CoA; Anthranilate; Agmatine; p-Coumaroyl-CoA; Chorismate; Prephenate; Caffeoyl-CoA; Geranylgeranyl diphosphate; Feruloyl-CoA; trans-Cinnamate; trans,trans-Farnesyl diphosphate; Indole; Shikimate; Coniferyl alcohol; Squalene; Bergaptol; Xanthotoxol; (S)-2,3-Epoxysqualene; 1-O-Galloyl-beta-D-glucose; 3-(2-Hydroxyphenyl)propanoate; Gallate; Scopolin; Bergapten; Scopoletin; trans-2-Hydroxycinnamate; Xanthotoxin; Isopimpinellin; Dihydrocoumarin; 3-Dehydroshikimate; 5-Hydroxyxanthotoxin; Indoleglycerol phosphate; p-Coumaroylagmatine; Pentagalloylglucose; DIMBOA-glucoside; trans-beta-D-Glucosyl-2-hydroxycinnamate; Nicotianamine; (+)-Pinoresinol; cis-2-Hydroxycinnamate; cis-beta-D-Glucosyl-2-hydroxycinnamate; Coumarin; Zeaxanthin; Dronabinol; Cannabidiol; Gramine; Hordatine A; Hordatine B; Crocetin; Crocin; beta-Amyrin; Echinocystic acid; Ginsenoside Rg1; Quillaic acid; Angelicin; Esculetin; Fraxetin; Marmesin; Psoralen; Scoparone; Umbelliferone; Deoxypodophyllotoxin; Dihydroanhydropodorhizol; Lariciresinol; Matairesinol; Cannabidiolic acid; Podophyllotoxin; 3-Hydroxyindolin-2-one; Indolin-2-one; 2'-Deoxymugineic acid; 3''-Deamino-3''-oxonicotianamine; Mugineic acid; 3-Epihydroxymugineic acid; 3-Epihydroxy-2'-deoxymugineic acid; HBOA; DIBOA; DIBOA-glucoside; Picrocrocin; Safranal; Oleanolic acid; trans-Crocetin (beta-D-glucosyl) (beta-D-gentibiosyl) ester; TRIBOA-glucoside; Isoscopoletin; Osthenol; Demethylsuberosin; Secoisolariciresinol; Feruloylagmatine; (+)-Columbianetin; Crocetin dialdehyde; (3S)-3-Hydroxycyclocitral; Dammarenediol-II; beta-D-Glucosyl crocetin; Bis(beta-D-glucosyl) crocetin; beta-D-Gentiobiosyl crocetin; Cannabigerolate; 3,5,7-Trioxododecanoyl-CoA; 2,4-Dihydroxy-6-pentylbenzoate; (-)-Lariciresinol; (-)-Pinoresinol; (+)-Secoisolariciresinol; Ginsenoside Rb1; Protopanaxadiol; Protopanaxatriol; Ginsenoside Rd; Ginsenoside Rg3; Ginsenoside F2; Ginsenoside F1; beta-Citraurin; Bursehernin; (-)-5'-Demethylyatein; Pluviatolide; 6-Hydroxyferuloyl-CoA; 3-(Aminomethyl)indole; (1H-Indol-3-yl)-N-methylmethanamine; Delta9-Tetrahydrocannabinolate; Sideretin; 2,4-Dihydroxycinnamoyl-CoA; Ginsenoside C-K; (20S)-Ginsenoside Rh2; Ginsenoside Rh1; Bergamottin; Epoxybergamottin; 6',7'-Dihydroxybergamottin; 3,5-Dehydroshikimate; 5,8-Dihydroxypsoralen; 8-Hydroxybergapten; 6,7,8-Trihydroxycoumarin; Quillaic acid 3-O-beta-D-glucuronide; Quillaic acid 3-O-beta-D-galactosyl-1,2-beta-D-glucuronide; Quillaic acid 3-O-beta-D-xylosyl-1,3-(beta-D-galactosyl-1,2)-beta-D-glucuronide; Quillaic acid 3-O-alpha-L-rhamnosyl-1,3-(beta-D-galactosyl-1,2)-beta-D-glucuronide; Quillaic acid 3-O-beta-D-xylosyl-1,3-(beta-D-galactosyl-1,2)-beta-D-glucuronide-28-O-beta-D-fucoside; Quillaic acid 3-O-alpha-L-rhamnosyl-1,3-(beta-D-galactosyl-1,2)-beta-D-glucuronide-28-O-beta-D-fucoside; Quillaic acid 3-O-beta-D-xylosyl-1,3-(beta-D-galactosyl-1,2)-beta-D-glucuronide-28-O-alpha-L-rhamnosyl-1,2-beta-D-fucoside; Quillaic acid 3-O-alpha-L-rhamnosyl-1,3-(beta-D-galactosyl-1,2)-beta-D-glucuronide-28-O-alpha-L-rhamnosyl-1,2-beta-D-fucoside; Quillaic acid 3-O-beta-D-xylosyl-1,3-(beta-D-galactosyl-1,2)-beta-D-glucuronide-28-O-beta-D-xylosyl-1,4-alpha-L-rhamnosyl-1,2-beta-D-fucoside; Quillaic acid 3-O-alpha-L-rhamnosyl-1,3-(beta-D-galactosyl-1,2)-beta-D-glucuronide-28-O-beta-D-xylosyl-1,4-alpha-L-rhamnosyl-1,2-beta-D-fucoside; Quillaic acid 3-O-beta-D-xylosyl-1,3-(beta-D-galactosyl-1,2)-beta-D-glucuronide-28-O-beta-D-xylosyl-1,3-beta-D-xylosyl-1,4-alpha-L-rhamnosyl-1,2-beta-D-fucoside; Quillaic acid 3-O-alpha-L-rhamnosyl-1,3-(beta-D-galactosyl-1,2)-beta-D-glucuronide-28-O-beta-D-xylosyl-1,3-beta-D-xylosyl-1,4-alpha-L-rhamnosyl-1,2-beta-D-fucoside; Quillaic acid 3-O-beta-D-xylosyl-1,3-(beta-D-galactosyl-1,2)-beta-D-glucuronide-28-O-beta-D-apiosyl-1,3-beta-D-xylosyl-1,4-alpha-L-rhamnosyl-1,2-beta-D-fucoside; Quillaic acid 3-O-alpha-L-rhamnosyl-1,3-(beta-D-galactosyl-1,2)-beta-D-glucuronide-28-O-beta-D-apiosyl-1,3-beta-D-xylosyl-1,4-alpha-L-rhamnosyl-1,2-beta-D-fucoside; Quillaic acid 3-O-beta-D-xylosyl-1,3-(beta-D-galactosyl-1,2)-beta-D-glucuronide 28-O-beta-D-apiosyl-1,3-beta-D-xylosyl-1,4-(beta-D-glucosyl-1,3)-alpha-L-rhamnosyl-1,2-(alpha-L-rhamnosyl-1,3)-4-O-acetyl-beta-D-fucoside

Related pathways:
Glycolysis / Gluconeogenesis; Citrate cycle (TCA cycle); Cysteine and methionine metabolism; Phenylalanine, tyrosine and tryptophan biosynthesis; Terpenoid backbone biosynthesis
